AGORA2 Stenotrophomonas maltophilia ISMMS3: Purine catabolism
Organism: Stenotrophomonas maltophilia ISMMS3
4 reactions and 9 genes.

1. 5aizc decarboxylase (5AIZCDC), EC 4.1.1.21
   5-amino-1-(5-phospho-D-ribosyl)imidazole-4-carboxylate + proton → 5-amino-1-(5-phospho-D-ribosyl)imidazole + Carbon dioxide  (cytosol)
   Genes: (Stenotrophomonas_maltophilia_ISMMS3__.RAST.CDS.1518 and Stenotrophomonas_maltophilia_ISMMS3__.RAST.CDS.1517) or Stenotrophomonas_maltophilia_ISMMS3__.RAST.CDS.1518 or Stenotrophomonas_maltophilia_ISMMS3__.RAST.CDS.1517

2. adenosine hydrolase (ADNUC), EC 3.2.2.8
   Adenosine + Water → Adenine + D-ribose  (cytosol)
   Genes: Stenotrophomonas_maltophilia_ISMMS3__.RAST.CDS.519 or Stenotrophomonas_maltophilia_ISMMS3__.RAST.CDS.3318 or Stenotrophomonas_maltophilia_ISMMS3__.RAST.CDS.3588 or Stenotrophomonas_maltophilia_ISMMS3__.RAST.CDS.3072 or Stenotrophomonas_maltophilia_ISMMS3__.RAST.CDS.1196

3. 5-Nucleotidase (IMP) (NTD11), EC 3.1.3.5, 3.1.3.99
   Water + IMP → Inosine + hydrogenphosphate  (cytosol)
   Genes: Stenotrophomonas_maltophilia_ISMMS3__.RAST.CDS.2903

4. Xanthine phosphoribosyltransferase, reversible (XPPTr), EC 2.4.2.22, 2.4.2.8
   Diphosphate + Xanthosine 5-phosphate ⇌ 5-Phospho-alpha-D-ribose 1-diphosphate + Xanthine  (cytosol)
   Genes: Stenotrophomonas_maltophilia_ISMMS3__.RAST.CDS.3286